EMBL GEMs Campylobacter curvus 525 92: Exchange and demand reactions
Organism: Campylobacter curvus 525 92
116 reactions.

Boundary reactions, extracellular space, both ways: H2O; H+; 2-Phosphoglycolate; L-Leucine; 4-Hydroxybenzoate; L-Alanine; Chloride; L-Arabinose; L Arabinitol; 4-Aminobutanoate; Acetaldehyde; Acetate; Phosphate; Ammonium; Adenine; L-Malate; L-Asparagine; D-Alanine; L-Glutamine; Glycine; L-Serine; L-Threonine; Allantoin; Cys-Gly; N-Acetyl-D-glucosamine(anhydrous)N-Acetylmuramic acid; Fe3+; L-Lysine; L-Aspartate; Potassium; L-Proline; Methanol; Butanesulfonate; Butyrate (n-C4:0); Benzoate; Calcium; Citrate; Magnesium; Mn2+; Co2+; Zinc; Succinate; Formate; CO2; Carbon monoxide; Cu2+; O2; L-Glutamate; Decanoate (n-C10:0); Dodecanoate (n-C12:0); D-Lactate; Phosphoethanolamine KDO(2)-lipid (A); D-Galacturonate; Hexadecanoate (n-C16:0); Hexadecenoate (n-C16:1); Octadecanoate (n-C18:0); Octadecenoate (n-C18:1); Tetradecanoate (n-C14:0); Ethanesulfonate; Ethanol; H2; Fe2+; D-Fructuronate; Fumarate; D-Glucose 1-phosphate; D-Gluconate; D-Glucuronate 1-phosphate; D-Glucuronate; D-Glyceraldehyde; Glycolate; Glycerol; 4-Amino-4-deoxy-L-arabinose modified core oligosaccharide lipid A (G. metallireducens, variant 1); Guanine; Hydrogen sulfide; Protoheme; Hypoxanthine; L-Isoleucine; Isethionic acid; KDO(2)-lipid IV(A); L-Cysteate; L-Lactate; L-Methionine; Molybdate; Undecaprenyl-diphospho-N-acetylmuramoyl-(N-acetylglucosamine)-L-ala-D-glu-meso-2,6-diaminopimeloyl-D-ala-D-ala; Undecaprenyl diphosphate; Methanesulfonate; Nitrogen; NMN; Nitrite; Nitrate; Nitric oxide; Oxaloacetate; Undecaprenyl diphosphate galactose-rhamnose-mannose-abequose-acetyl; Octanoate (n-C8:0); Orotate; Propionate (n-C3:0); D-O-Phosphoserine; Pyridoxine; Pyruvate; Sulfate; L-Valine; Spermidine; Sulfur; Sulfoacetate; L-tartrate; Trimethylamine; Trimethylamine N-oxide; Toluene; Thiosulfate; Tetradecenoate (n-C14:1); Undecaprenyl phosphate; Uracil; Xanthine.
Boundary reactions, cytosol, leaves the system: 2-Octaprenyl-6-hydroxyphenol; 4-Hydroxy-benzyl alcohol; Bis-molybdopterin guanine dinucleotide; 4-hydroxy-5-methyl-3(2H)-furanone.